iAB_RBC_283 (z-haiman/iRBC_GEM): Pentose phosphate pathway
Organism: an organism or community that the file does not name
8 reactions and 7 genes.
The model file names no subsystems; reactions are grouped by the subsystem or pathway that their identifiers have in BiGG, VMH, KEGG or MetaCyc, so a group may be only a fragment of its pathway.

1. Glucose 6-phosphate dehydrogenase, EC 1.1.1.363, 1.1.1.49
   D-Glucose 6-phosphate + NADP+ <-> 6-phospho-D-glucono-1,5-lactone + H+ + NADPH  (cytosol)
   Genes: G6PD
   Rhea 15842, 15843; KEGG R00835; MetaNetX MNXR99907

2. 6-phosphogluconolactonase, EC 3.1.1.31
   6-phospho-D-glucono-1,5-lactone + H2O -> 6-Phospho-D-gluconate + H+  (cytosol)
   Genes: PGLS
   Rhea 12559, 12556; KEGG R02035; MetaNetX MNXR102539

3. Phosphogluconate dehydrogenase, EC 1.1.1.44, 1.1.1.351
   6-Phospho-D-gluconate + NADP+ -> CO2 + NADPH + D-Ribulose 5-phosphate  (cytosol)
   Genes: PGD
   Rhea 10116, 10117; KEGG R01528; MetaNetX MNXR100389

4. Ribulose 5-phosphate 3-epimerase, EC 5.1.3.1
   D-Ribulose 5-phosphate <-> D-Xylulose 5-phosphate  (cytosol)
   Genes: RPE or RPE
   Rhea 13677, 13680; KEGG R01529; MetaNetX MNXR104083

5. Transketolase, EC 2.2.1.1
   Alpha-D-Ribose 5-phosphate + D-Xylulose 5-phosphate <-> Glyceraldehyde 3-phosphate + Sedoheptulose 7-phosphate  (cytosol)
   Genes: TKT
   MetaNetX MNXR104868

6. Transaldolase, EC 2.2.1.2
   Glyceraldehyde 3-phosphate + Sedoheptulose 7-phosphate <-> D-Erythrose 4-phosphate + D-Fructose 6-phosphate  (cytosol)
   Genes: TALDO1
   Rhea 17056, 17055; KEGG R01827; MetaNetX MNXR104715

7. Transketolase, EC 2.2.1.1
   D-Erythrose 4-phosphate + D-Xylulose 5-phosphate <-> D-Fructose 6-phosphate + Glyceraldehyde 3-phosphate  (cytosol)
   Genes: TKT
   Rhea 27627, 27628; KEGG R01830; MetaNetX MNXR104869

8. Ribose-5-phosphate isomerase, EC 5.3.1.6
   Alpha-D-Ribose 5-phosphate <-> D-Ribulose 5-phosphate  (cytosol)
   Genes: RPIA
   MetaNetX MNXR104084